Glycine, serine and threonine metabolism in Neisseria sicca
Subsystem of 490.6 (emmamglass/PATHGENN), a genome-scale metabolic model of Neisseria sicca. It holds 19 reactions and 26 genes.
The model file names no subsystems; reactions are grouped by the subsystem or pathway that their identifiers have in BiGG, VMH, KEGG or MetaCyc, so a group may be only a fragment of its pathway.
Identifiers like nsi:A6J88_06400 are KEGG genes, often of other species, which seem to stand in for this genome's matching genes.

- phosphoserine + H2O → Phosphate + L-Serine in the cytosol. L-O-Phosphoserine phosphohydrolase (EC 3.1.3.3), encoded by nsi:A6J88_06400 or apo:Arcpr_1465.
- L-Serine → NH3 + Pyruvate in the cytosol. L-Serine Ammonia-Lyase (EC 4.2.1.13, 4.3.1.17, 4.3.1.19), encoded by nsi:A6J88_09245 or nsi:A6J88_02375.
- CDP-diacylglycerol + L-Serine ⇌ CMP + H+ + ps_BS in the cytosol. Cdp-Diacylglycerol:L-Serine 3-Phosphatidyltransferase (EC 2.7.8.8), encoded by nsi:A6J88_07780.
- L-Serine + Indoleglycerol phosphate ⇌ H2O + L-Tryptophan + Glyceraldehyde3-phosphate in the cytosol. Tryptophan Synthase (EC 4.2.1.20), encoded by nsi:A6J88_13665 or nsi:A6J88_07065.
- L-Serine + Tetrahydrofolate ⇌ H2O + Glycine + 5-10-Methylenetetrahydrofolate in the cytosol. 5,10-Methylenetetrahydrofolate:glycine hydroxymethyltransferase (EC 2.1.2.1), encoded by nsi:A6J88_11870 or rgl:CS053_14505.
- Glycine + H+ + Lipoylprotein ⇌ CO2 + S-Aminomethyldihydrolipoylprotein in the cytosol. Glycine-Cleavage Complex (Lipoylprotein), Mitochondrial (EC 1.4.4.2), encoded by nsi:A6J88_06490.
- S-Aminomethyldihydrolipoylprotein + Tetrahydrofolate ⇌ NH3 + 5-10-Methylenetetrahydrofolate + Dihydrolipolprotein in the cytosol. S-Aminomethyldihydrolipoylprotein:(6S)-Tetrahydrofolate Aminomethyltransferase (Ammonia-Forming) (EC 2.1.2.10), encoded by mym:A176_000558 or nsi:A6J88_06460.
- Dihydrolipolprotein + NAD ⇌ Lipoylprotein + NADH + H+ in the cytosol. dihydrolipoylprotein:NAD+ oxidoreductase (EC 1.8.1.4), encoded by nsi:A6J88_09450 or nsi:A6J88_12565 or nsi:A6J88_13640.
- Ectoine + H2O ⇌ (2S)-2-acetamido-4-aminobutanoate in the cytosol. R09800 (EC 3.5.4.44), encoded by mesw:A9K65_031015.
- H2O + (2S)-2-acetamido-4-aminobutanoate ⇌ L-2,4-Diaminobutyrate + Acetate in the cytosol. N2-acetyl-L-2,4-diaminobutanoate amidohydrolase (EC 3.5.1.-, 3.5.1.125), encoded by daa:AKL17_0185.
- 2-Oxoglutarate + phosphoserine ⇌ 3-Phosphonooxypyruvate + L-Glutamate in the cytosol. 3Php Transaminase (EC 2.6.1.52), encoded by nsi:A6J88_12845.
- ATP + L-Aspartate ⇌ ADP + 4-Phospho-L-aspartate in the cytosol. Aspartate Kinase (EC 2.7.2.4), encoded by nsi:A6J88_07615.
- 4-Phospho-L-aspartate + NADPH + H+ ⇌ L-Aspartate4-semialdehyde + NADP + Phosphate in the cytosol. Aspartate-Semialdehyde Dehydrogenase (EC 1.2.1.11), encoded by nsi:A6J88_01245 or kci:CKCE_0405.
- NAD + L-Homoserine ⇌ NADH + H+ + L-Aspartate4-semialdehyde in the cytosol. Homoserine Dehydrogenase (EC 1.1.1.3), encoded by nsi:A6J88_11890.
- NADP + L-Homoserine ⇌ NADPH + H+ + L-Aspartate4-semialdehyde in the cytosol. Homoserine Dehydrogenase (EC 1.1.1.3), encoded by nsi:A6J88_11890.
- L-Homoserine + ATP → ADP + H+ + O-Phospho-L-homoserine in the cytosol. ATP:L-homoserine O-phosphotransferase (EC 2.7.1.39), encoded by this:HZT40_22850 or nsi:A6J88_06725.
- O-Phospho-L-homoserine + H2O → Phosphate + L-Threonine in the cytosol. O-Phospho-L-homoserine phospho-lyase (adding water) (EC 4.2.3.1, 4.2.99.2), encoded by nsi:A6J88_11810.
- L-Threonine → NH3 + 2-Oxobutyrate in the cytosol. L-serine dehydratase (EC 4.3.1.19), encoded by nsi:A6J88_09245.
- NAD + Glycerate ⇌ Hydroxypyruvate + NADH + H+ in the cytosol. D-Glycerate Dehydrogenase (EC 1.1.1.26, 1.1.1.29, 1.1.1.81), encoded by nsi:A6J88_03185.